One subsystem of 2702.516 (emmamglass/bacterialvaginosis_interactions), a genome-scale metabolic model of Gardnerella vaginalis: 6 reactions and 5 genes.
The model file names no subsystems; reactions are grouped by the subsystem or pathway that their identifiers have in BiGG, VMH, KEGG or MetaCyc, so a group may be only a fragment of its pathway.
The model names genes by KEGG entries, such as atm:ANT_25940. These are probably homologs, not this organism's own genes.

reaction | equation | compartment | EC | gene rule | PMID
5-fluorouridine:phosphate alpha-D-ribosyltransferase | Ribose 1-phosphate + 5-FU → 5-Fluorouridine + Phosphate | cytosol | 2.4.2.3 | atm:ANT_25940 | -
6-Methylthiopurine 5'-Monophosphate Ribonucleotide:Diphosphate Phospho-D-Ribosyltransferase | 6-Methylmercaptopurine + PRPP ⇌ 6-Methylthioinosine-5'-monophosphate + PPi + H+ | cytosol | 2.4.2.8 | gva:HMPREF0424_1133 | -
6-Thioinosine 5'-Monophosphate:Diphosphate Phospho-D-Ribosyltransferase | Mercaptopurine + PRPP ⇌ 6-Thioinosine 5'-monophosphate + PPi + H+ | cytosol | 2.4.2.8 | gva:HMPREF0424_1133 | -
6-thioinosine 5'-monophosphate:NAD+ oxidoreductase | H2O + NAD + 6-Thioinosine 5'-monophosphate ⇌ 6-Thioxanthine 5'-monophosphate + NADH + H+ | cytosol | 1.1.1.205 | gva:HMPREF0424_0814 or gva:HMPREF0424_1082 | -
6-Thioxanthine 5'-Monophosphate:L-Glutamine Amido-Ligase (Amp-Forming) | 6-Thioxanthine 5'-monophosphate + H2O + ATP + L-Glutamine ⇌ 6-Thioguanosine monophosphate + PPi + AMP + L-Glutamate + 3 H+ | cytosol | 6.3.5.2 | gva:HMPREF0424_0626 | -
6-Thioguanosine Monophosphate:Diphosphate Phospho-D-Ribosyltransferase | Thioguanine + PRPP ⇌ 6-Thioguanosine monophosphate + PPi + H+ | cytosol | 2.4.2.8 | gva:HMPREF0424_1133 | -

Subsystem: Drug metabolism - other enzymes